bin5.fa_assembly.RAST.mdl (vicru93/Community-scale-metabolic-modelling-in-AD): Cofactor and Prosthetic Group Biosynthesis
Organism: an organism or community that the file does not name
6 reactions and 2 genes.
The model file names no subsystems; reactions are grouped by the subsystem or pathway that their identifiers have in BiGG, VMH, KEGG or MetaCyc, so a group may be only a fragment of its pathway.

1. 4-amino-2-methyl-5-phosphomethylpyrimidine synthetase (rxn08131_c0)
   H2O + NAD + AIR <-> NADH + 2 Formate + 4 H+ + 4-Amino-5-phosphomethyl-2-methylpyrimidine  (cytosol)
   Genes: bin5.fa_assembly.RAST.CDS.1084_mRNA and bin5.fa_assembly.RAST.CDS.1084

2. 2-octaprenyl-6-methoxyphenol hydroxylase (anaerobic) (rxn09043_c0)
   3 H2O + 2 ATP + NAD + 2-Octaprenyl-6-methoxyphenol -> 2-Octaprenyl-6-methoxy-1,4-benzoquinol + NADH + 2 ADP + 2 Phosphate + 3 H+  (cytosol)

3. protoporphyrinogen oxidase (anaerobic) (rxn09180_c0), EC 1.3.3.4
   3 Fumarate + ProtoporphyrinogenIX -> 3 Succinate + Protoporphyrin  (cytosol)

4. S-adenosylmethione:2-demethylmenaquinone methyltransferase (rxn10094_c0)
   S-Adenosyl-L-methionine + 2-Demethylmenaquinone 8 -> S-Adenosyl-homocysteine + H+ + Menaquinone 8  (cytosol)

5. 2-Octaprenyl-3-methyl-6-methoxy-1,4-benzoquinol hydroxylase (anaerobic) (rxn09041_c0)
   2-Octaprenyl3-methyl-6-methoxy- 1,4-benzoquinol + 3 H2O + 2 ATP + NAD -> NADH + 2 ADP + 2 Phosphate + 3 H+ + 2-Octaprenyl-3-methyl-5-hydroxy-6-methoxy-1,4-benzoquinol  (cytosol)

6. 2-Octaprenylphenol hydroxylase (anaerobic) (rxn09045_c0)
   3 H2O + 2 ATP + NAD + 2-Octaprenylphenol -> NADH + 2 ADP + 2 Phosphate + 3 H+ + 2-Octaprenyl-6-hydroxyphenol  (cytosol)